One subsystem of gapseq_com (YunliEricHsieh/IMIC), a genome-scale metabolic model of an organism or community that the file does not name: 8 reactions and 21 genes.
The model file names no subsystems; reactions are grouped by the subsystem or pathway that their identifiers have in BiGG, VMH, KEGG or MetaCyc, so a group may be only a fragment of its pathway.

- UTP-c0 + Glucose-1-phosphate-c0 → PPi-c0 + UDP-glucose-c0 in the c 8. UTP:alpha-D-glucose-1-phosphate uridylyltransferase, encoded by HLX50_11290.
- UDP-glucose-c0 → UDP-galactose-c0 in the c 8. UDP-glucose 4-epimerase, encoded by HLX50_23620.
- UDP-galactose-c0 → UDP-glucose-c0 in the c 8. UDP-glucose 4-epimerase, encoded by HLX50_01105 or HLX50_07105 or HLX50_07185 or HLX50_07970 or HLX50_19530 or HLX50_20155 or HLX50_22685 or HLX50_23205.
- PPi-c0 + UDP-glucose-c0 → UTP-c0 + Glucose-1-phosphate-c0 in the c 8. UTP:alpha-D-glucose-1-phosphate uridylyltransferase, encoded by HLX50_12595 or HLX50_12600.
- UDP-N-acetylglucosamine-c0 → UDP-N-acetyl-D-galactosamine-c0 in the c 8. UDP-N-acetyl-D-glucosamine 4-epimerase, encoded by HLX50_07980 or HLX50_20130.
- UDP-N-acetyl-D-galactosamine-c0 → UDP-N-acetylglucosamine-c0 in the c 8. UDP-N-acetyl-D-glucosamine 4-epimerase, encoded by HLX50_05355 or HLX50_09775 or HLX50_10420 or HLX50_18945 or HLX50_19225.
- dTDPglucose-c0 → dTDP-galactose-c0 in the c 8. dTDPglucose 4-epimerase, encoded by HLX50_18905.
- dTDP-galactose-c0 → dTDPglucose-c0 in the c 8. dTDPglucose 4-epimerase, encoded by HLX50_11865.

Subsystem: stachyose degradation